A KEGG organism pathway
Organism: Pandoraea pnomenusa 3kgm (Prokaryotes > Bacteria > Betaproteobacteria > Pandoraea)
Projected from a reference pathway through KEGG orthologs, so not all of it need apply to this organism.

Reaction sequence 1
1) Acetyl-[acyl-carrier protein] + Malonyl-[acyl-carrier protein] => Acetoacetyl-[acp]. Acetyl-[acyl-carrier protein] + Malonyl-[acyl-carrier protein] <=> Acetoacetyl-[acp] + CO2 + Acyl-carrier protein (R04355, EC 2.3.1.179). Catalysed by 3-oxoacyl-[acyl-carrier-protein] synthase II: U875_03475.
2) Acetoacetyl-[acp] <=> (3R)-3-Hydroxybutanoyl-[acyl-carrier protein]. (3R)-3-Hydroxybutanoyl-[acyl-carrier protein] + NADP+ <=> Acetoacetyl-[acp] + NADPH + H+ (R04533, EC 1.1.1.100). Catalysed by 3-oxoacyl-[acyl-carrier protein] reductase: U875_00930, fabG (U875_03465), U875_03780, U875_04280, U875_04835, U875_05220, U875_08290, fabG (U875_10385), U875_13675, fabG (U875_17440).
3) (3R)-3-Hydroxybutanoyl-[acyl-carrier protein] <=> But-2-enoyl-[acyl-carrier protein]. (3R)-3-Hydroxybutanoyl-[acyl-carrier protein] <=> But-2-enoyl-[acyl-carrier protein] + H2O (R04428, EC 4.2.1.59). Catalysed by 3-hydroxyacyl-[acyl-carrier-protein] dehydratase: fabZ (U875_12990).
4) But-2-enoyl-[acyl-carrier protein] <=> Butyryl-[acp]. Butyryl-[acp] + NAD+ <=> But-2-enoyl-[acyl-carrier protein] + NADH + H+ (R04429, EC 1.3.1.9). Catalysed by enoyl-[acyl-carrier protein] reductase / trans-2-enoyl-CoA reductase (NAD+): U875_06270.
5) Butyryl-[acp] + Malonyl-[acyl-carrier protein] => 3-Oxohexanoyl-[acp]. Butyryl-[acp] + Malonyl-[acyl-carrier protein] <=> 3-Oxohexanoyl-[acp] + CO2 + Acyl-carrier protein (R04952, EC 2.3.1.179). Catalysed by 3-oxoacyl-[acyl-carrier-protein] synthase II: U875_03475.
6) 3-Oxohexanoyl-[acp] <=> (3R)-3-Hydroxyhexanoyl-[acyl-carrier protein]. (3R)-3-Hydroxyhexanoyl-[acyl-carrier protein] + NADP+ <=> 3-Oxohexanoyl-[acp] + NADPH + H+ (R04953, EC 1.1.1.100). Catalysed by 3-oxoacyl-[acyl-carrier protein] reductase: U875_00930, fabG, U875_03780, U875_04280, U875_04835, U875_05220, U875_08290, U875_13675.
7) (3R)-3-Hydroxyhexanoyl-[acyl-carrier protein] <=> trans-Hex-2-enoyl-[acp]. (3R)-3-Hydroxyhexanoyl-[acyl-carrier protein] <=> trans-Hex-2-enoyl-[acp] + H2O (R04954, EC 4.2.1.59). Catalysed by 3-hydroxyacyl-[acyl-carrier-protein] dehydratase: fabZ.
8) trans-Hex-2-enoyl-[acp] <=> Hexanoyl-[acp]. Hexanoyl-[acp] + NAD+ <=> trans-Hex-2-enoyl-[acp] + NADH + H+ (R04955, EC 1.3.1.9). Catalysed by enoyl-[acyl-carrier protein] reductase / trans-2-enoyl-CoA reductase (NAD+): U875_06270.
9) Hexanoyl-[acp] + Malonyl-[acyl-carrier protein] => 3-Oxooctanoyl-[acp]. Hexanoyl-[acp] + Malonyl-[acyl-carrier protein] <=> 3-Oxooctanoyl-[acp] + CO2 + Acyl-carrier protein (R04957, EC 2.3.1.179). Catalysed by 3-oxoacyl-[acyl-carrier-protein] synthase II: U875_03475.
10) 3-Oxooctanoyl-[acp] <=> (3R)-3-Hydroxyoctanoyl-[acyl-carrier protein]. (3R)-3-Hydroxyoctanoyl-[acyl-carrier protein] + NADP+ <=> 3-Oxooctanoyl-[acp] + NADPH + H+ (R04536, EC 1.1.1.100). Catalysed by 3-oxoacyl-[acyl-carrier protein] reductase: U875_00930, fabG, U875_03780, U875_04280, U875_04835, U875_05220, U875_08290, U875_13675.
11) (3R)-3-Hydroxyoctanoyl-[acyl-carrier protein] <=> trans-Oct-2-enoyl-[acp]. (3R)-3-Hydroxyoctanoyl-[acyl-carrier protein] <=> trans-Oct-2-enoyl-[acp] + H2O (R04537, EC 4.2.1.59). Catalysed by 3-hydroxyacyl-[acyl-carrier-protein] dehydratase: fabZ.
12) trans-Oct-2-enoyl-[acp] <=> Octanoyl-[acp]. Octanoyl-[acp] + NAD+ <=> trans-Oct-2-enoyl-[acp] + NADH + H+ (R04958, EC 1.3.1.9). Catalysed by enoyl-[acyl-carrier protein] reductase / trans-2-enoyl-CoA reductase (NAD+): U875_06270.
13) Octanoyl-[acp] + Malonyl-[acyl-carrier protein] => 3-Oxodecanoyl-[acp]. Octanoyl-[acp] + Malonyl-[acyl-carrier protein] <=> 3-Oxodecanoyl-[acp] + CO2 + Acyl-carrier protein (R04960, EC 2.3.1.179). Catalysed by 3-oxoacyl-[acyl-carrier-protein] synthase II: U875_03475.
14) 3-Oxodecanoyl-[acp] <=> (3R)-3-Hydroxydecanoyl-[acyl-carrier protein]. (3R)-3-Hydroxydecanoyl-[acyl-carrier protein] + NADP+ <=> 3-Oxodecanoyl-[acp] + NADPH (R04534, EC 1.1.1.100). Catalysed by 3-oxoacyl-[acyl-carrier protein] reductase: U875_00930, fabG, U875_03780, U875_04280, U875_04835, U875_05220, U875_08290, U875_13675.
15) (3R)-3-Hydroxydecanoyl-[acyl-carrier protein] <=> trans-Dec-2-enoyl-[acp]. (3R)-3-Hydroxydecanoyl-[acyl-carrier protein] <=> trans-Dec-2-enoyl-[acp] + H2O (R04535, EC 4.2.1.59). Catalysed by 3-hydroxyacyl-[acyl-carrier-protein] dehydratase: fabZ.
16) trans-Dec-2-enoyl-[acp] <=> Decanoyl-[acp]. Decanoyl-[acp] + NAD+ <=> trans-Dec-2-enoyl-[acp] + NADH + H+ (R04961, EC 1.3.1.9). Catalysed by enoyl-[acyl-carrier protein] reductase / trans-2-enoyl-CoA reductase (NAD+): U875_06270.
17) Decanoyl-[acp] + Malonyl-[acyl-carrier protein] => 3-Oxododecanoyl-[acp]. Decanoyl-[acp] + Malonyl-[acyl-carrier protein] <=> 3-Oxododecanoyl-[acp] + CO2 + Acyl-carrier protein (R04963, EC 2.3.1.179). Catalysed by 3-oxoacyl-[acyl-carrier-protein] synthase II: U875_03475.
18) 3-Oxododecanoyl-[acp] <=> (3R)-3-Hydroxydodecanoyl-[acyl-carrier protein]. (3R)-3-Hydroxydodecanoyl-[acyl-carrier protein] + NADP+ <=> 3-Oxododecanoyl-[acp] + NADPH + H+ (R04964, EC 1.1.1.100). Catalysed by 3-oxoacyl-[acyl-carrier protein] reductase: U875_00930, fabG, U875_03780, U875_04280, U875_04835, U875_05220, U875_08290, U875_13675.
19) (3R)-3-Hydroxydodecanoyl-[acyl-carrier protein] <=> trans-Dodec-2-enoyl-[acp]. (3R)-3-Hydroxydodecanoyl-[acyl-carrier protein] <=> trans-Dodec-2-enoyl-[acp] + H2O (R04965, EC 4.2.1.59). Catalysed by 3-hydroxyacyl-[acyl-carrier-protein] dehydratase: fabZ.
20) trans-Dodec-2-enoyl-[acp] <=> Dodecanoyl-[acyl-carrier protein]. Dodecanoyl-[acyl-carrier protein] + NAD+ <=> trans-Dodec-2-enoyl-[acp] + NADH + H+ (R04724, EC 1.3.1.9). Catalysed by enoyl-[acyl-carrier protein] reductase / trans-2-enoyl-CoA reductase (NAD+): U875_06270.
21) Dodecanoyl-[acyl-carrier protein] + Malonyl-[acyl-carrier protein] => 3-Oxotetradecanoyl-[acp]. Dodecanoyl-[acyl-carrier protein] + Malonyl-[acyl-carrier protein] <=> 3-Oxotetradecanoyl-[acp] + CO2 + Acyl-carrier protein (R04726, EC 2.3.1.179). Catalysed by 3-oxoacyl-[acyl-carrier-protein] synthase II: U875_03475.
22) 3-Oxotetradecanoyl-[acp] <=> (3R)-3-Hydroxytetradecanoyl-[acyl-carrier protein]. (3R)-3-Hydroxytetradecanoyl-[acyl-carrier protein] + NADP+ <=> 3-Oxotetradecanoyl-[acp] + NADPH + H+ (R04566, EC 1.1.1.100). Catalysed by 3-oxoacyl-[acyl-carrier protein] reductase: U875_00930, fabG, U875_03780, U875_04280, U875_04835, U875_05220, U875_08290, U875_13675.
23) (3R)-3-Hydroxytetradecanoyl-[acyl-carrier protein] <=> trans-Tetradec-2-enoyl-[acp]. (3R)-3-Hydroxytetradecanoyl-[acyl-carrier protein] <=> trans-Tetradec-2-enoyl-[acp] + H2O (R04568, EC 4.2.1.59). Catalysed by 3-hydroxyacyl-[acyl-carrier-protein] dehydratase: fabZ.
24) trans-Tetradec-2-enoyl-[acp] <=> Tetradecanoyl-[acp]. Tetradecanoyl-[acp] + NAD+ <=> trans-Tetradec-2-enoyl-[acp] + NADH + H+ (R04966, EC 1.3.1.9). Catalysed by enoyl-[acyl-carrier protein] reductase / trans-2-enoyl-CoA reductase (NAD+): U875_06270.
25) Tetradecanoyl-[acp] + Malonyl-[acyl-carrier protein] => 3-Oxohexadecanoyl-[acp]. Tetradecanoyl-[acp] + Malonyl-[acyl-carrier protein] <=> 3-Oxohexadecanoyl-[acp] + CO2 + Acyl-carrier protein (R04968, EC 2.3.1.179). Catalysed by 3-oxoacyl-[acyl-carrier-protein] synthase II: U875_03475.
26) 3-Oxohexadecanoyl-[acp] <=> (3R)-3-Hydroxypalmitoyl-[acyl-carrier protein]. (3R)-3-Hydroxypalmitoyl-[acyl-carrier protein] + NADP+ <=> 3-Oxohexadecanoyl-[acp] + NADPH + H+ (R04543, EC 1.1.1.100). Catalysed by 3-oxoacyl-[acyl-carrier protein] reductase: U875_00930, fabG, U875_03780, U875_04280, U875_04835, U875_05220, U875_08290, U875_13675.
27) (3R)-3-Hydroxypalmitoyl-[acyl-carrier protein] <=> trans-Hexadec-2-enoyl-[acp]. (3R)-3-Hydroxypalmitoyl-[acyl-carrier protein] <=> trans-Hexadec-2-enoyl-[acp] + H2O (R04544, EC 4.2.1.59). Catalysed by 3-hydroxyacyl-[acyl-carrier-protein] dehydratase: fabZ.
28) trans-Hexadec-2-enoyl-[acp] <=> Hexadecanoyl-[acp]. Hexadecanoyl-[acp] + NAD+ <=> trans-Hexadec-2-enoyl-[acp] + NADH + H+ (R04969, EC 1.3.1.9). Catalysed by enoyl-[acyl-carrier protein] reductase / trans-2-enoyl-CoA reductase (NAD+): U875_06270.

Reaction sequence 2 (genes listed for only part of it)
1) Acetyl-CoA <=> Malonyl-CoA. ATP + Acetyl-CoA + HCO3- <=> ADP + Orthophosphate + Malonyl-CoA (R00742, EC 6.4.1.2). Catalysed by acetyl-CoA carboxylase, biotin carboxylase subunit: U875_00895, U875_02170; acetyl-CoA carboxylase carboxyl transferase subunit alpha: U875_14725; acetyl-CoA carboxylase carboxyl transferase subunit beta: U875_14830; acetyl-CoA carboxylase biotin carboxyl carrier protein: U875_02175.
2) Malonyl-CoA => Malonyl-[acyl-carrier protein]. Malonyl-CoA + Acyl-carrier protein <=> CoA + Malonyl-[acyl-carrier protein] (R01626, EC 2.3.1.39). Catalysed by [acyl-carrier-protein] S-malonyltransferase: U875_03460.
3) From the substrate of step 1: Acetyl-CoA => Acetyl-[acyl-carrier protein]. Reaction R01624. No gene is listed for this step.
4) Acetyl-[acyl-carrier protein] + Malonyl-[acyl-carrier protein] => Acetoacetyl-[acp]. Reaction R04355 (U875_03475), as in step 1 of reaction sequence 1.
  Alternative to steps 3-4: Acetyl-CoA + Malonyl-[acyl-carrier protein] => Acetoacetyl-[acp]. Acetyl-CoA + Malonyl-[acyl-carrier protein] <=> Acetoacetyl-[acp] + CoA + CO2 (R10707, EC 2.3.1.180). Catalysed by 3-oxoacyl-[acyl-carrier-protein] synthase III: U875_03455.

Further reactions
  Hexadecanoic acid => Palmitoyl-CoA. ATP + Hexadecanoic acid + CoA <=> AMP + Palmitoyl-CoA + Diphosphate (R01280, EC 6.2.1.3). Catalysed by long-chain-fatty-acid---CoA ligase: U875_01000, U875_04130, U875_06300, U875_08570.
  Acyl-[acyl-carrier protein] + Malonyl-[acyl-carrier protein] => 3-Oxoacyl-[acyl-carrier protein]. Acyl-[acyl-carrier protein] + Malonyl-[acyl-carrier protein] <=> 3-Oxoacyl-[acyl-carrier protein] + CO2 + Acyl-carrier protein (R02768, EC 2.3.1.179). Catalysed by 3-oxoacyl-[acyl-carrier-protein] synthase II: U875_03475.
  3-Oxoacyl-[acyl-carrier protein] <=> (3R)-3-Hydroxyacyl-[acyl-carrier protein]. (3R)-3-Hydroxyacyl-[acyl-carrier protein] + NADP+ <=> 3-Oxoacyl-[acyl-carrier protein] + NADPH + H+ (R02767, EC 1.1.1.100). Catalysed by 3-oxoacyl-[acyl-carrier protein] reductase: U875_00930, fabG, U875_03780, U875_04280, U875_04835, U875_05220, U875_08290, U875_13675.
  (3R)-3-Hydroxyacyl-[acyl-carrier protein] <=> trans-2,3-Dehydroacyl-[acyl-carrier protein]. (3R)-3-Hydroxyacyl-[acyl-carrier protein] <=> trans-2,3-Dehydroacyl-[acyl-carrier protein] + H2O (R10208, EC 4.2.1.59). Catalysed by 3-hydroxyacyl-[acyl-carrier-protein] dehydratase: fabZ.
  trans-2,3-Dehydroacyl-[acyl-carrier protein] <=> Acyl-[acyl-carrier protein]. Acyl-[acyl-carrier protein] + NAD+ <=> trans-2,3-Dehydroacyl-[acyl-carrier protein] + NADH + H+ (R01403, EC 1.3.1.9). Catalysed by enoyl-[acyl-carrier protein] reductase / trans-2-enoyl-CoA reductase (NAD+): U875_06270.
  Hexadecanoyl-[acp] + Malonyl-[acyl-carrier protein] => 3-Oxostearoyl-[acp]. Hexadecanoyl-[acp] + Malonyl-[acyl-carrier protein] <=> 3-Oxostearoyl-[acp] + Acyl-carrier protein + CO2 (R07762, EC 2.3.1.179). Catalysed by 3-oxoacyl-[acyl-carrier-protein] synthase II: U875_03475.
  3-Oxostearoyl-[acp] <=> (3R)-3-Hydroxyoctadecanoyl-[acyl-carrier protein]. 3-Oxostearoyl-[acp] + NADPH + H+ <=> (3R)-3-Hydroxyoctadecanoyl-[acyl-carrier protein] + NADP+ (R07763, EC 1.1.1.100). Catalysed by 3-oxoacyl-[acyl-carrier protein] reductase: U875_00930, fabG, U875_03780, U875_04280, U875_04835, U875_05220, U875_08290, U875_13675.
  (3R)-3-Hydroxyoctadecanoyl-[acyl-carrier protein] <=> (2E)-Octadecenoyl-[acp]. (3R)-3-Hydroxyoctadecanoyl-[acyl-carrier protein] <=> (2E)-Octadecenoyl-[acp] + H2O (R07764, EC 2.3.1.-, 4.2.1.-). Catalysed by 3-hydroxyacyl-[acyl-carrier-protein] dehydratase: fabZ.
  Long-chain fatty acid => Long-chain acyl-CoA. ATP + Long-chain fatty acid + CoA <=> AMP + Diphosphate + Long-chain acyl-CoA (R00390, EC 6.2.1.3). Catalysed by long-chain-fatty-acid---CoA ligase: U875_01000, U875_04130, U875_06300, U875_08570.

Other genes on the map
  U875_03470: acyl carrier protein [K02078]

Name of this pathway: Fatty acid biosynthesis - Pandoraea pnomenusa 3kgm
KEGG pathway ppk00061
Class: Metabolism > Lipid metabolism

Modules complete in this genome
  beta-Oxidation, acyl-CoA synthesis (M00086)
  Fatty acid biosynthesis, initiation (M00082)
  Fatty acid biosynthesis, elongation (M00083)
